# RNA degradation - Roseateles sp. L2-2
KEGG pathway rog03018
Organism: Roseateles sp. L2-2 (Prokaryotes > Bacteria > Betaproteobacteria > Roseateles)
Projected from a reference pathway through KEGG orthologs, so not all of it need apply to this organism.
Only part of this genome's gene assignments is listed here.
Class: Genetic Information Processing > Folding, sorting and degradation

Genes
- ppk1 (ACQZ13_23050): polyphosphate kinase [K00937; EC 2.7.4.1]
- pnp (ACQZ13_17895): polyribonucleotide nucleotidyltransferase [K00962; EC 2.7.7.8]
- eno (ACQZ13_19850): enolase 1/2/3 [K01689; EC 4.2.1.11]
- rho (ACQZ13_12715): transcription termination factor Rho [K03628]
- hfq (ACQZ13_09800): host factor-I protein [K03666]
- dnaK (ACQZ13_10130): molecular chaperone DnaK [K04043]
- groL (ACQZ13_05765): chaperonin GroEL [K04077; EC 5.6.1.7]
- ACQZ13_24935: DEAD/DEAH box helicase [K11927; EC 5.6.2.7]
- rnr (ACQZ13_09845): ribonuclease R [K12573; EC 3.1.13.1]
- ppk2 (ACQZ13_02670): polyphosphate kinase [K22468; EC 2.7.4.34]
- ppk2 (ACQZ13_13875): polyphosphate kinase [K22468; EC 2.7.4.34]
